A KEGG organism pathway
Organism: Actinobacillus pleuropneumoniae AP76 (serotype 7) (Prokaryotes > Bacteria > other Gammaproteobacteria > Actinobacillus)
Projected from a reference pathway through KEGG orthologs, so not all of it need apply to this organism.

## Genes
  APP7_r0002: 23S ribosomal RNA [K01980]
  rplA (APP7_1779): large subunit ribosomal protein L1 [K02863]
  rplJ (APP7_1780): large subunit ribosomal protein L10 [K02864]
  rplK (APP7_1778): large subunit ribosomal protein L11 [K02867]
  rplM (APP7_0646): large subunit ribosomal protein L13 [K02871]
  rplN (APP7_1855): large subunit ribosomal protein L14 [K02874]
  rplO (APP7_1864): large subunit ribosomal protein L15 [K02876]
  rplP (APP7_1852): large subunit ribosomal protein L16 [K02878]
  rplQ (APP7_1871): large subunit ribosomal protein L17 [K02879]
  rplR (APP7_1861): large subunit ribosomal protein L18 [K02881]
  rplS (APP7_1875): large subunit ribosomal protein L19 [K02884]
  rplB (APP7_1848): large subunit ribosomal protein L2 [K02886]
  rplT (APP7_0227): large subunit ribosomal protein L20 [K02887]
  rplU (APP7_2086): large subunit ribosomal protein L21 [K02888]
  rplV (APP7_1850): large subunit ribosomal protein L22 [K02890]
  rplW (APP7_1847): large subunit ribosomal protein L23 [K02892]
  rplX (APP7_1856): large subunit ribosomal protein L24 [K02895]
  rplY (APP7_0565): large subunit ribosomal protein L25 [K02897]
  rpmA (APP7_2087): large subunit ribosomal protein L27 [K02899]
  rpmB (APP7_2059): large subunit ribosomal protein L28 [K02902]
  APP7_1853: large subunit ribosomal protein L29 [K02904]
  rplC (APP7_1845): large subunit ribosomal protein L3 [K02906]
  APP7_1863: large subunit ribosomal protein L30 [K02907]
  rpmE (APP7_1038): large subunit ribosomal protein L31 [K02909]
  rpmE (APP7_1907): large subunit ribosomal protein L31 [K02909]
  rpmF (APP7_1437): large subunit ribosomal protein L32 [K02911]
  rpmG (APP7_2060): large subunit ribosomal protein L33 [K02913]
  rpmH (APP7_2026): large subunit ribosomal protein L34 [K02914]
  rpmI (APP7_0226): large subunit ribosomal protein L35 [K02916]
  APP7_1908: Ribosomal protein L36 [K02919]
  rplD (APP7_1846): large subunit ribosomal protein L4 [K02926]
  rplE (APP7_1857): large subunit ribosomal protein L5 [K02931]
  rplF (APP7_1860): large subunit ribosomal protein L6 [K02933]
  rplL (APP7_1781): large subunit ribosomal protein L7/L12 [K02935]
  rplI (APP7_1227): large subunit ribosomal protein L9 [K02939]
  rpsA (APP7_0783): small subunit ribosomal protein S1 [K02945]
  rpsJ (APP7_1844): small subunit ribosomal protein S10 [K02946]
  rpsK (APP7_1868): small subunit ribosomal protein S11 [K02948]
  rpsL (APP7_1538): small subunit ribosomal protein S12 [K02950]
  rpsM (APP7_1867): small subunit ribosomal protein S13 [K02952]
  rpsN (APP7_1858): small subunit ribosomal protein S14 [K02954]
  rpsO (APP7_1062): small subunit ribosomal protein S15 [K02956]
  rpsP (APP7_1872): small subunit ribosomal protein S16 [K02959]
  rpsQ (APP7_1854): small subunit ribosomal protein S17 [K02961]
  rpsR (APP7_1228): small subunit ribosomal protein S18 [K02963]
  rpsS (APP7_1849): small subunit ribosomal protein S19 [K02965]
  rpsB (APP7_0610): small subunit ribosomal protein S2 [K02967]
  rpsT (APP7_1620): small subunit ribosomal protein S20 [K02968]
  rpsU (APP7_1481): small subunit ribosomal protein S21 [K02970]
  rpsC (APP7_1851): small subunit ribosomal protein S3 [K02982]
  rpsD (APP7_1869): small subunit ribosomal protein S4 [K02986]
  rpsE (APP7_1862): small subunit ribosomal protein S5 [K02988]
  rpsF (APP7_1230): small subunit ribosomal protein S6 [K02990]
  rpsG (APP7_1539): small subunit ribosomal protein S7 [K02992]
  rpsH (APP7_1859): small subunit ribosomal protein S8 [K02994]
  rpsI (APP7_0647): small subunit ribosomal protein S9 [K02996]

Name of this pathway: Ribosome - Actinobacillus pleuropneumoniae AP76 (serotype 7)
KEGG pathway apa03010
Class: Genetic Information Processing > Translation
